Pathway: Benzoate degradation - Sulfitobacter sp. LC.270.F.C4
KEGG pathway slcz00362
Organism: Sulfitobacter sp. LC.270.F.C4 (Prokaryotes > Bacteria > Alphaproteobacteria > Sulfitobacter)
Derived from the reference map by orthology, which does not show that the pathway is active here.
Only part of this genome's gene assignments is listed here.
Class: Metabolism > Xenobiotics biodegradation and metabolism

Reactions
- 3-Oxoadipyl-CoA => Succinyl-CoA + Acetyl-CoA. Succinyl-CoA + Acetyl-CoA <=> CoA + 3-Oxoadipyl-CoA (R00829, EC 2.3.1.174). Catalysed by 3-oxoadipyl-CoA thiolase: pcaF (R1T45_06250).
